Pathway: Flagellar assembly - Haemophilus influenzae R2846 (nontypeable)
KEGG pathway hie02040
Organism: Haemophilus influenzae R2846 (nontypeable) (Prokaryotes > Bacteria > other Gammaproteobacteria > Haemophilus)
Projected from a reference pathway through KEGG orthologs, so not all of it need apply to this organism.
Class: Cellular Processes > Cell motility

## Genes
  tcyA (R2846_1258): L-cystine ABC transporter, periplasmic-binding protein TcyA [K02424]
  rpoD (R2846_0052): RNA polymerase sigma-70 factor [K03086]
